Pathway: Propanoate metabolism - Brucella abortus bv. 2 86/8/59
KEGG pathway babo00640
Organism: Brucella abortus bv. 2 86/8/59 (Prokaryotes > Bacteria > Alphaproteobacteria > Brucella)
Projected from a reference pathway through KEGG orthologs, so not all of it need apply to this organism.
Class: Metabolism > Carbohydrate metabolism

[Propanoyl-CoA metabolism, propanoyl-CoA => succinyl-CoA (module M00741, complete in this genome)]
1. Propanoyl-CoA => (S)-Methylmalonyl-CoA. ATP + Propanoyl-CoA + HCO3- <=> ADP + Orthophosphate + (S)-Methylmalonyl-CoA (R01859, EC 6.4.1.3). Catalysed by propionyl-CoA carboxylase alpha subunit: pccA (DK55_1190); propionyl-CoA carboxylase beta subunit: pccB (DK55_1189).
2. (S)-Methylmalonyl-CoA <=> (R)-Methylmalonyl-CoA. (R)-Methylmalonyl-CoA <=> (S)-Methylmalonyl-CoA (R02765, EC 5.1.99.1). Catalysed by methylmalonyl-CoA/ethylmalonyl-CoA epimerase: mce (DK55_834).
3. (R)-Methylmalonyl-CoA <=> Succinyl-CoA (R00833, EC 5.4.99.2). Catalysed by methylmalonyl-CoA mutase: DK55_1191.

[Further reactions]
Propanoyl-CoA <=> Propenoyl-CoA. Electron-transferring flavoprotein + Propanoyl-CoA <=> Reduced electron-transferring flavoprotein + Propenoyl-CoA (R04432, EC 1.3.8.1). Catalysed by butyryl-CoA dehydrogenase: DK55_2750.
Propenoyl-CoA <=> 3-Hydroxypropionyl-CoA. 3-Hydroxypropionyl-CoA <=> Propenoyl-CoA + H2O (R03045, EC 4.2.1.17). Catalysed by enoyl-CoA hydratase: DK55_22, DK55_2988; 3-hydroxyacyl-CoA dehydrogenase / enoyl-CoA hydratase / 3-hydroxybutyryl-CoA epimerase: DK55_2431.
3-Oxopropanoate => Acetyl-CoA. 3-Oxopropanoate + CoA + NAD+ <=> Acetyl-CoA + CO2 + NADH + H+ (R00705, EC 1.2.1.18, 1.2.1.27). Catalysed by malonate-semialdehyde dehydrogenase (acetylating) / methylmalonate-semialdehyde dehydrogenase: mmsA (DK55_1778).
3-Oxopropanoate => Acetyl-CoA. 3-Oxopropanoate + CoA + NADP+ <=> Acetyl-CoA + CO2 + NADPH + H+ (R00706, EC 1.2.1.18). Catalysed by malonate-semialdehyde dehydrogenase (acetylating) / methylmalonate-semialdehyde dehydrogenase: mmsA.
(Z)-But-2-ene-1,2,3-tricarboxylate <=> (2S,3R)-3-Hydroxybutane-1,2,3-tricarboxylate. (2S,3R)-3-Hydroxybutane-1,2,3-tricarboxylate <=> (Z)-But-2-ene-1,2,3-tricarboxylate + H2O (R04425, EC 4.2.1.99). Catalysed by aconitate hydratase A / 2-methylisocitrate dehydratase: acnA (DK55_111).
(2S,3R)-3-Hydroxybutane-1,2,3-tricarboxylate <=> Succinate. (2S,3R)-3-Hydroxybutane-1,2,3-tricarboxylate <=> Pyruvate + Succinate (R00409, EC 4.1.3.30). Catalysed by isocitrate/methylisocitrate lyase: aceA (DK55_1581).
Propanoyl-CoA <=> Propionyladenylate. Propionyladenylate + CoA <=> AMP + Propanoyl-CoA (R00926, EC 6.2.1.1, 6.2.1.17). Catalysed by acetyl-CoA synthetase: acs (DK55_1760), DK55_2747; propionyl-CoA synthetase: DK55_1693.
Propionyladenylate <=> Propanoate. ATP + Propanoate <=> Diphosphate + Propionyladenylate (R01354, EC 6.2.1.1, 6.2.1.17). Catalysed by acetyl-CoA synthetase: acs, DK55_2747; propionyl-CoA synthetase: DK55_1693.
Thiamin diphosphate + 2-Oxobutanoate => 2-(alpha-Hydroxypropyl)thiamine diphosphate. 2-Oxobutanoate + Thiamin diphosphate <=> 2-(alpha-Hydroxypropyl)thiamine diphosphate + CO2 (R10996, EC 1.2.4.4). Catalysed by 2-oxoisovalerate dehydrogenase E1 component subunit alpha: bkdA1 (DK55_2682); 2-oxoisovalerate dehydrogenase E1 component subunit beta: bkdA2 (DK55_2681); 2-oxoisovalerate dehydrogenase E1 component: DK55_2985, DK55_3141.
2-(alpha-Hydroxypropyl)thiamine diphosphate + Enzyme N6-(lipoyl)lysine <=> Enzyme N6-(S-propyldihydrolipoyl)lysine + Thiamin diphosphate (R10997, EC 1.2.4.4). Catalysed by 2-oxoisovalerate dehydrogenase E1 component subunit alpha: bkdA1; 2-oxoisovalerate dehydrogenase E1 component subunit beta: bkdA2; 2-oxoisovalerate dehydrogenase E1 component: DK55_2985, DK55_3141.
Enzyme N6-(S-propyldihydrolipoyl)lysine => Enzyme N6-(dihydrolipoyl)lysine + Propanoyl-CoA. Propanoyl-CoA + Enzyme N6-(dihydrolipoyl)lysine <=> CoA + Enzyme N6-(S-propyldihydrolipoyl)lysine (R10998, EC 2.3.1.168). Catalysed by 2-oxoisovalerate dehydrogenase E2 component (dihydrolipoyl transacylase): bkdB (DK55_2680).
Enzyme N6-(dihydrolipoyl)lysine => Enzyme N6-(lipoyl)lysine. Enzyme N6-(dihydrolipoyl)lysine + NAD+ <=> Enzyme N6-(lipoyl)lysine + NADH + H+ (R07618, EC 1.8.1.4). Catalysed by dihydrolipoyl dehydrogenase: lpdA (DK55_1133), lpdA (DK55_1861), lpdA (DK55_2678).
Propanoate <=> Propanoyl-CoA. Acetyl-CoA + Propanoate <=> Acetate + Propanoyl-CoA (R00928, EC 2.8.3.1). Catalysed by propionate CoA-transferase: DK55_1981.
Propanoate <=> Propanoyl phosphate. ATP + Propanoate <=> ADP + Propanoyl phosphate (R01353, EC 2.7.2.1). Catalysed by acetate kinase: ackA (DK55_2792).
3-Oxopropanoate <=> beta-Alanine. L-Alanine + 3-Oxopropanoate <=> Pyruvate + beta-Alanine (R00907, EC 2.6.1.18). Catalysed by beta-alanine--pyruvate transaminase: DK55_2301.
Acetyl-CoA => Malonyl-CoA. ATP + Acetyl-CoA + HCO3- <=> ADP + Orthophosphate + Malonyl-CoA (R00742, EC 6.4.1.2). Catalysed by acetyl-CoA carboxylase, biotin carboxylase subunit: accC (DK55_915); acetyl-CoA carboxylase carboxyl transferase subunit alpha: accA (DK55_1964); acetyl-CoA carboxylase carboxyl transferase subunit beta: accD (DK55_2038); acetyl-CoA carboxylase biotin carboxyl carrier protein: accB (DK55_916).
(S)-Methylmalonate semialdehyde => Propanoyl-CoA. (S)-Methylmalonate semialdehyde + CoA + NAD+ <=> Propanoyl-CoA + CO2 + NADH + H+ (R00935, EC 1.2.1.27). Catalysed by malonate-semialdehyde dehydrogenase (acetylating) / methylmalonate-semialdehyde dehydrogenase: mmsA.
Succinate <=> Succinyl-CoA. ATP + Succinate + CoA <=> ADP + Orthophosphate + Succinyl-CoA (R00405, EC 6.2.1.5). Catalysed by succinyl-CoA synthetase alpha subunit: sucD (DK55_1867); succinyl-CoA synthetase beta subunit: sucC (DK55_1868).
Glycerone phosphate => Methylglyoxal. Glycerone phosphate <=> Methylglyoxal + Orthophosphate (R01016, EC 4.2.3.3). Catalysed by methylglyoxal synthase: mgsA (DK55_2950).
(S)-Lactate <=> Lactoyl-CoA. Lactoyl-CoA + Propanoate <=> (S)-Lactate + Propanoyl-CoA (R01449, EC 2.8.3.1). Catalysed by propionate CoA-transferase: DK55_1981.

[Modules complete in this genome]
Propanoyl-CoA metabolism, propanoyl-CoA => succinyl-CoA (M00741)
